One subsystem of 37326.9 (emmamglass/ProbioticsAndWomensHealth), a genome-scale metabolic model of Nocardia brasiliensis: 11 reactions and 12 genes.
The model file names no subsystems; reactions are grouped by the subsystem or pathway that their identifiers have in BiGG, VMH, KEGG or MetaCyc, so a group may be only a fragment of its pathway.
Gene identifiers with a prefix, such as nno:NONO_c03010, appear to be sequence matches in KEGG and can belong to other species.

reaction | equation | compartment | EC | gene rule | PMID
rxn07647 | beta-Carotene => beta-Isorenieratene + 4 H+ | cytosol | - | nno:NONO_c03010 or nbr:O3I_023370 or nbr:O3I_017735 or hoh:Hoch_2162 | -
rxn07648 | beta-Isorenieratene => 4 H+ + Isorenieratene | cytosol | - | nno:NONO_c03010 or nbr:O3I_023370 or nbr:O3I_017735 or hoh:Hoch_2162 | -
Prephytoene-Diphosphate Synthase | 2 Geranylgeranyl diphosphate => PPi + H+ + Prephytoene diphosphate | cytosol | 2.5.1.32, 2.5.1.99 | nbr:O3I_023385 or nbr:O3I_011545 or noo:FE634_21990 | -
Prephytoene-Diphosphate Synthase | Prephytoene diphosphate <=> 15-cis-Phytoene + PPi + H+ | cytosol | 2.5.1.32 | nbr:O3I_023385 or nbr:O3I_011545 or noo:FE634_21990 | -
PSase | Prephytoene diphosphate <=> Phytoene + PPi + H+ | cytosol | 2.5.1.32 | nbr:O3I_023385 or nbr:O3I_011545 or noo:FE634_21990 | -
RXN1F-148 | delta-Carotene => alpha-Carotene | cytosol | 5.5.1.-, 5.5.1.19 | nbr:O3I_004140 or nbr:O3I_027635 | -
RXN-8038 | Neurosporene => beta-Zeacarotene | cytosol | 5.5.1.-, 5.5.1.19 | nbr:O3I_004140 or nbr:O3I_027635 | -
Carotenoid Beta-End Group Lyase (Decyclizing) | beta-Zeacarotene => 7,8-Dihydro-beta-carotene | cytosol | 5.5.1.19 | nbr:O3I_004140 or nbr:O3I_027635 | -
7,9,7',9'-tetracis-lycopene cis-trans-isomerase | 7,9,7',9'-Tetra-cis-lycopene <=> Lycopene | cytosol | 5.2.1.-, 5.2.1.13 | slk:SLUN_32055 | -
Lycopene Beta-Cyclase | Lycopene => gamma-Carotene | cytosol | 5.5.1.19 | nbr:O3I_004140 or pei:H9L10_12905 or plat:C6W10_26345 or nbr:O3I_027635 | -
rxn07372 | gamma-Carotene => Chlorobactene + 4 H+ | cytosol | - | nno:NONO_c03010 or nbr:O3I_023370 or nbr:O3I_017735 or hoh:Hoch_2162 | -

Subsystem: Carotenoid biosynthesis